1382926.3 (emmamglass/Bacterial_Pathogens_GENRE_Database): Fructose and mannose metabolism
Organism: Helicobacter pylori oki828
7 reactions and 7 genes.
The model file names no subsystems; reactions are grouped by the subsystem or pathway that their identifiers have in BiGG, VMH, KEGG or MetaCyc, so a group may be only a fragment of its pathway.
Gene identifiers with a prefix, such as hpye:HPOKI154_02945, appear to be sequence matches in KEGG and can belong to other species.

reaction | equation | compartment | EC | gene rule | PMID
rxn08113_c: D-Allose-6-Phosphate Aldose-Ketose-Isomerase | D-Allose 6-phosphate <-> Allulose 6-phosphate | cytosol | 5.3.1.- | hpye:HPOKI154_02945 | -
rxn32754_c: D-Mannose 6-phosphate 1,6-phosphomutase | D-Mannose1-phosphate <-> D-mannose-6-phosphate | cytosol | 5.4.2.8 | hpyh:HPOKI828_06450 | -
rxn33633_c: Mannose-1-Phosphate Guanylyltransferase | GTP + D-Mannose1-phosphate -> GDP-mannose + PPi | cytosol | 2.7.7.13 | hpyh:HPOKI828_07830 | -
rxn38114_c: GDP-D-mannose 4,6-dehydratase | GDP-mannose -> H2O + GDP-4-dehydro-D-rhamnose | cytosol | 4.2.1.47 | hpyh:HPOKI828_07825 | -
rxn32399_c: GDP-L-fucose synthase | GDP-4-dehydro-D-rhamnose + NADPH + H+ <-> GDP-L-fucose + NADP | cytosol | 1.1.1.271 | hpye:HPOKI154_07815 | -
rxn38459_c: D-Fructose 1-phosphate D-glyceraldehyde-3-phosphate-lyase | D-fructose-1-phosphate <-> D-Glyceraldehyde + Glycerone-phosphate | cytosol | 4.1.2.13 | hpyh:HPOKI828_00950 | -
rxn31851_c: L-Fuculose-1-Phosphate Lactaldehyde-Lyase | L-Fuculose1-phosphate <-> L-Lactaldehyde + Glycerone-phosphate | cytosol | 4.1.2.17 | hpyd:HPOKI128_00645 | -

Genes: hpye:HPOKI154_02945, hpyh:HPOKI828_06450, hpyh:HPOKI828_07830, hpyh:HPOKI828_00950, hpyd:HPOKI128_00645, hpye:HPOKI154_07815, hpyh:HPOKI828_07825